A KEGG organism pathway
Organism: Winogradskyella sp. J14-2 (Prokaryotes > Bacteria > Bacteroidota > Winogradskyella)
Derived from the reference map by orthology, which does not show that the pathway is active here.

## Reactions
- Succinate semialdehyde => Succinate. Succinate semialdehyde + NAD+ + H2O <=> Succinate + NADH + H+ (R00713, EC 1.2.1.16). Catalysed by succinate-semialdehyde dehydrogenase / glutarate-semialdehyde dehydrogenase: BWZ20_05245.
- Succinate semialdehyde => Succinate. Succinate semialdehyde + NADP+ + H2O <=> Succinate + NADPH + H+ (R00714, EC 1.2.1.16, 1.2.1.79). Catalysed by succinate-semialdehyde dehydrogenase / glutarate-semialdehyde dehydrogenase: BWZ20_05245.
- L-Glutamate <=> Ammonia + 2-Oxoglutarate. L-Glutamate + NADP+ + H2O <=> 2-Oxoglutarate + Ammonia + NADPH + H+ (R00248, EC 1.4.1.4). Catalysed by glutamate dehydrogenase (NADP+): BWZ20_10035.
- L-Glutamate => L-Glutamine. ATP + L-Glutamate + Ammonia <=> ADP + Orthophosphate + L-Glutamine (R00253, EC 6.3.1.2). Catalysed by glutamine synthetase: BWZ20_12745, BWZ20_12750.
- L-Glutamine => Ammonia + L-Glutamate. L-Glutamine + H2O <=> L-Glutamate + Ammonia (R00256, EC 6.3.5.5). Catalysed by carbamoyl-phosphate synthase large subunit: BWZ20_14120, BWZ20_02265; carbamoyl-phosphate synthase small subunit: BWZ20_12270.
- L-Glutamine => Carbamoyl phosphate. 2 ATP + L-Glutamine + HCO3- + H2O <=> 2 ADP + Orthophosphate + L-Glutamate + Carbamoyl phosphate (R00575, EC 6.3.5.5). Catalysed by carbamoyl-phosphate synthase large subunit: BWZ20_14120, BWZ20_02265; carbamoyl-phosphate synthase small subunit: BWZ20_12270.
- 2-Oxoglutaramate => 2-Oxoglutarate. 2-Oxoglutaramate + H2O <=> 2-Oxoglutarate + Ammonia (R00269, EC 3.5.1.3). Catalysed by omega-amidase: BWZ20_07590.
- L-Glutamine => D-Glucosamine 6-phosphate. L-Glutamine + D-Fructose 6-phosphate <=> L-Glutamate + D-Glucosamine 6-phosphate (R00768, EC 2.6.1.16). Catalysed by glutamine---fructose-6-phosphate transaminase (isomerizing): BWZ20_10165.
- L-Glutamine => 5-Phosphoribosylamine. 5-Phosphoribosylamine + Diphosphate + L-Glutamate <=> L-Glutamine + 5-Phospho-alpha-D-ribose 1-diphosphate + H2O (R01072, EC 2.4.2.14). Catalysed by amidophosphoribosyltransferase: BWZ20_08660.
- (S)-1-Pyrroline-5-carboxylate <=> L-Glutamate. (S)-1-Pyrroline-5-carboxylate + NAD+ + 2 H2O <=> L-Glutamate + NADH + H+ (R00707, EC 1.2.1.88). Catalysed by 1-pyrroline-5-carboxylate dehydrogenase: BWZ20_06110.
- (S)-1-Pyrroline-5-carboxylate <=> L-Glutamate. (S)-1-Pyrroline-5-carboxylate + NADP+ + 2 H2O <=> L-Glutamate + NADPH + H+ (R00708, EC 1.2.1.88). Catalysed by 1-pyrroline-5-carboxylate dehydrogenase: BWZ20_06110.
- Pyruvate => L-Alanine. L-Alanine + NAD+ + H2O <=> Pyruvate + Ammonia + NADH + H+ (R00396, EC 1.4.1.1). Catalysed by alanine dehydrogenase: BWZ20_01960, BWZ20_07405.
- 2-Oxosuccinamate => Oxaloacetate. 2-Oxosuccinamate + H2O <=> Oxaloacetate + Ammonia (R00348, EC 3.5.1.3). Catalysed by omega-amidase: BWZ20_07590.
- L-Aspartate <=> Oxaloacetate. L-Aspartate + 2-Oxoglutarate <=> Oxaloacetate + L-Glutamate (R00355, EC 2.6.1.1). Catalysed by aspartate aminotransferase: BWZ20_05785, BWZ20_06130.
- L-Asparagine => L-Aspartate. L-Asparagine + H2O <=> L-Aspartate + Ammonia (R00485, EC 3.5.1.1). Catalysed by L-asparaginase: BWZ20_07690; L-asparaginase / beta-aspartyl-peptidase: BWZ20_08265.
- L-Aspartate <=> L-Asparagine. ATP + L-Aspartate + L-Glutamine + H2O <=> AMP + Diphosphate + L-Asparagine + L-Glutamate (R00578, EC 6.3.5.4). Catalysed by asparagine synthase (glutamine-hydrolysing): BWZ20_02035, asnB (BWZ20_12490).
- L-Aspartate => N6-(1,2-Dicarboxyethyl)-AMP. GTP + IMP + L-Aspartate <=> GDP + Orthophosphate + N6-(1,2-Dicarboxyethyl)-AMP (R01135, EC 6.3.4.4). Catalysed by adenylosuccinate synthase: BWZ20_13215.
- N6-(1,2-Dicarboxyethyl)-AMP => Fumarate. N6-(1,2-Dicarboxyethyl)-AMP <=> Fumarate + AMP (R01083, EC 4.3.2.2). Catalysed by adenylosuccinate lyase: BWZ20_14200.
- L-Aspartate => N-Carbamoyl-L-aspartate. Carbamoyl phosphate + L-Aspartate <=> Orthophosphate + N-Carbamoyl-L-aspartate (R01397, EC 2.1.3.2). Catalysed by aspartate carbamoyltransferase catalytic subunit: BWZ20_01265.

The pathway described above: Alanine, aspartate and glutamate metabolism - Winogradskyella sp. J14-2
KEGG pathway wij00250
Class: Metabolism > Amino acid metabolism
